Alanine, aspartate and glutamate metabolism in Gardnerella vaginalis
Subsystem of 2702.152 (emmamglass/bacterialvaginosis_interactions), a genome-scale metabolic model of Gardnerella vaginalis. It holds 10 reactions and 15 genes.
The model file names no subsystems; reactions are grouped by the subsystem or pathway that their identifiers have in BiGG, VMH, KEGG or MetaCyc, so a group may be only a fragment of its pathway.
Gene identifiers with a prefix, such as frc:KX01_641, appear to be sequence matches in KEGG and can belong to other species.

1. ASNN, EC 3.5.1.1, 3.5.1.38
   L-Asparagine + H2O → NH3 + L-Aspartate  (cytosol)
   Genes: frc:KX01_641

2. 2-oxoglutarate-glutamate aminotransferase, EC 2.6.1.1
   2-Oxoglutarate + L-Aspartate ⇌ Oxaloacetate + L-Glutamate  (cytosol)
   Genes: gvh:HMPREF9231_1230

3. GOGAT, EC 1.4.1.13
   NADP + 2 L-Glutamate ⇌ 2-Oxoglutarate + NADPH + L-Glutamine + H+  (cytosol)
   Genes: dps:DP0632 or pho:PH0876

4. Glutamate Dehydrogenase 2, EC 1.4.1.3, 1.4.1.4
   H2O + NADP + L-Glutamate ⇌ NH3 + NADPH + 2-Oxoglutarate + H+  (cytosol)
   Genes: dps:DP0632 or pho:PH0876

5. ALT, EC 2.6.1.2
   2-Oxoglutarate + L-Alanine ⇌ Pyruvate + L-Glutamate  (cytosol)
   Genes: gvh:HMPREF9231_0108 or gvg:HMPREF0421_20798

6. Glucosamine--Fructose-6-Phosphate Aminotransferase (Isomerizing), EC 2.6.1.16
   D-fructose-6-phosphate + L-Glutamine ⇌ L-Glutamate + D-Glucosamine phosphate  (cytosol)
   Genes: gvg:HMPREF0421_20924 or gvh:HMPREF9231_0647

7. Glutamate-Ammonia Ligase, EC 6.3.1.2
   ATP + NH3 + L-Glutamate → ADP + Phosphate + L-Glutamine + H+  (cytosol)
   Genes: gvg:HMPREF0421_20432 or gvg:HMPREF0421_20521

8. GLUN, EC 3.5.1.2, 3.5.1.38, 6.3.5.4
   H2O + L-Glutamine → NH3 + L-Glutamate  (cytosol)
   Genes: gvg:HMPREF0421_20757 or haxi:HAALTHF_04080n or gvg:HMPREF0421_20758

9. ARGSS, EC 6.3.4.5
   Citrulline + ATP + L-Aspartate → PPi + AMP + 2 H+ + L-Argininosuccinate  (cytosol)
   Genes: gvg:HMPREF0421_20588

10. 2-(Nomega-L-arginino)succinate arginine-lyase (fumarate-forming), EC 4.3.2.1
   L-Argininosuccinate ⇌ L-Arginine + Fumarate  (cytosol)
   Genes: gvh:HMPREF9231_0962